Lipopolysaccharide Biosynthesis / Recycling in Desulfobacca acetoxidans DSM 11109
Subsystem of KBase model GCF_000195295.1, a genome-scale metabolic model of Desulfobacca acetoxidans DSM 11109. It holds 10 reactions and 1 gene.
The model file names no subsystems; reactions are grouped by the subsystem or pathway that their identifiers have in BiGG, VMH, KEGG or MetaCyc, so a group may be only a fragment of its pathway.

reaction | equation | compartment | EC | gene rule | PMID
rxn08708_c0: LPS heptose kinase I (LPS core synthesis) | ATP + heptosyl-heptosyl-kdo2-lipidA → ADP + 4 H+ + phospho-heptosyl-heptosyl-kdo2-lipidA | cytosol | - | - | -
rxn08712_c0: heptosyltransferase III (LPS core synthesis) | ADP-L-glycero-D-manno-heptose + phospho-heptosyl-heptosyl-kdo2-lipidA ⇌ ADP + heptosyl-phospho-heptosyl-heptosyl-kdo2-lipidA | cytosol | - | DESAC_RS15295 | -
rxn08709_c0: LPS heptose kinase II (LPS core synthesis) | ATP + heptosyl-phospho-heptosyl-heptosyl-kdo2-lipidA → ADP + H+ + phospho-heptosyl-phospho-heptosyl-heptosyl-kdo2-lipidA | cytosol | - | - | -
rxn08954_c0: 3-deoxy-D-manno-octulosonic acid transferase III (LPS core biosynthesis) | CMP-KDO + phospho-heptosyl-phospho-heptosyl-heptosyl-kdo2-lipidA → CMP + H+ + kdo-phospho-heptosyl-phospho-heptosyl-heptosyl-kdo2-lipidA | cytosol | - | - | -
rxn09225_c0: rhamnosyltransferase I (LPS core biosynthesis) | 4 H+ + dTDP-rhamnose + kdo-phospho-heptosyl-phospho-heptosyl-heptosyl-kdo2-lipidA → dTDP + inner core oligosaccharide lipid A | cytosol | - | - | -
rxn08618_c0: glucosyltransferase I (LPS core synthesis) | UDP-glucose + inner core oligosaccharide lipid A → UDP + 4 H+ + glucosyl-inner core oligosaccharide lipid A | cytosol | - | - | -
rxn08583_c0: galactosyltransferase I (LPS core synthesis) | UDP-glucose + glucosyl-inner core oligosaccharide lipid A → UDP + galactosyl-glucosyl-inner core oligosaccharide lipid A | cytosol | - | - | -
rxn08619_c0: glucosyltransferase II (LPS core synthesis) | UDP-glucose + galactosyl-glucosyl-inner core oligosaccharide lipid A → UDP + glucosyl-galactosyl-glucosyl-inner core oligosaccharide lipid A | cytosol | - | - | -
rxn08620_c0: glucosyltransferase III (LPS core synthesis) | UDP-glucose + glucosyl-galactosyl-glucosyl-inner core oligosaccharide lipid A → UDP + glucosyl-glucosyl-galactosyl-glucosyl-inner core oligosaccharide lipid A | cytosol | - | - | -
rxn08713_c0: heptosyltransferase IV (LPS core synthesis) | ADP-L-glycero-D-manno-heptose + glucosyl-glucosyl-galactosyl-glucosyl-inner core oligosaccharide lipid A → ADP + core oligosaccharide lipid A | cytosol | - | - | -